Arginine and proline metabolism in Methanosarcina acetivorans C2A
Subsystem of Methanosarcina_acetivorans_C2A (FreilichLab/Supplementary_methanogenesis), a genome-scale metabolic model of Methanosarcina acetivorans C2A. It holds 12 reactions and 8 genes.
The model file names no subsystems; reactions are grouped by the subsystem or pathway that their identifiers have in BiGG, VMH, KEGG or MetaCyc, so a group may be only a fragment of its pathway.

reaction | equation | compartment | EC | gene rule | PMID
Reaction Added from: gene association: original name:L-Arginine iminohydrolase added from:Richards2016 - Genome-scale metabolic reconstruction of Methanococcus maripaludis (iMR539) | H2O + L-Arginine ⇌ NH3 + Citrulline | cytosol | 3.5.3.6 | - | -
N2-Acetyl-L-ornithine:2-oxoglutarate aminotransferase | 2-Oxoglutarate + N-Acetylornithine ⇌ 2-Acetamido-5-oxopentanoate + L-Glutamate | cytosol | 2.6.1.11 | MMP1101 | -
N2-Acetyl-L-ornithine:L-glutamate N-acetyltransferase | L-Glutamate + N-Acetylornithine ⇌ Ornithine + N-Acetyl-L-glutamate | cytosol | 2.3.1.35 | MMP0897 | -
L-Ornithine ammonia-lyase(cyclizing) | Ornithine → NH3 + L-Proline | cytosol | 4.3.1.12 | - | -
L-Ornithine carboxy-lyase | Ornithine + H+ → CO2 + Putrescine | cytosol | 4.1.1.17 | - | -
N2-Acetyl-L-ornithine amidohydrolase | H2O + N-Acetylornithine ⇌ Acetate + Ornithine | cytosol | 3.5.1.14, 3.5.1.16 | MMP1398 | -
Carbamoyl-phosphate:L-ornithine carbamoyltransferase | Carbamoylphosphate + Ornithine → Phosphate + Citrulline + H+ | cytosol | 2.1.3.3 | MMP0553 | -
ATP:N-acetyl-L-glutamate 5-phosphotransferase | ATP + N-Acetyl-L-glutamate ⇌ ADP + n-acetylglutamyl-phosphate | cytosol | 2.7.2.8 | MMP0063 | -
N-Acetyl-L-glutamate-5-semialdehyde:NADP+ 5-oxidoreductase | H+ + NADPH + n-acetylglutamyl-phosphate → Phosphate + 2-Acetamido-5-oxopentanoate + NADP | cytosol | 1.2.1.38 | MMP0116 | -
Acetyl-CoA:L-glutamate N-acetyltransferase | Acetyl-CoA + L-Glutamate → CoA + H+ + N-Acetyl-L-glutamate | cytosol | 2.3.1.1 | MMP0897 | -
Arginine carboxy-lyase | L-Arginine + H+ → CO2 + Agmatine | cytosol | 4.1.1.19 | MMP1582 | -
Agmatine amidinohydrolase | H2O + Agmatine → Putrescine + Urea | cytosol | 3.5.3.11 | MMP1585 | -